Folate biosynthesis in Latilactobacillus sakei
Subsystem of Lactobacillus sakei strain RI-500 (Tjmoutinho/Lactobacillus), a genome-scale metabolic model of Latilactobacillus sakei. It holds 9 reactions and 7 genes.
The model file names no subsystems; reactions are grouped by the subsystem or pathway that their identifiers have in BiGG, VMH, KEGG or MetaCyc, so a group may be only a fragment of its pathway.

1. ATP:2-amino-4-hydroxy-6-hydroxymethyl-7,8-dihydropteridine 6'-pyrophosphotransferase (rxn02503_c), EC 2.7.6.3
   ATP + 6-hydroxymethyl dihydropterin <-> AMP + H+ + 2-Amino-4-hydroxy-6-hydroxymethyl-7-8-dihydropteridinediphosphate  (cytosol)
   Genes: 1599__SBML_DOTBSBML_DOT__peg_._1270

2. 2-amino-4-hydroxy-6-hydroxymethyl-7,8-dihydropteridine-diphosphate:4-aminobenzoate 2-amino-4-hydroxydihydropteridine-6-methenyltransferase (rxn02201_c), EC 2.5.1.15
   ABEE + 2-Amino-4-hydroxy-6-hydroxymethyl-7-8-dihydropteridinediphosphate -> PPi + H+ + Dihydropteroate  (cytosol)
   Genes: 1599__SBML_DOTBSBML_DOT__peg_._1273

3. 2-amino-4-hydroxy-6-hydroxymethyl-7,8-dihydropteridine:4-aminobenzoate 2-amino-4-hydroxydihydropteridine-6-methenyltransferase (rxn02200_c), EC 2.5.1.15
   ABEE + 6-hydroxymethyl dihydropterin <-> H2O + Dihydropteroate  (cytosol)
   Genes: 1599__SBML_DOTBSBML_DOT__peg_._1273

4. 7,8-dihydropteroate:L-glutamate ligase (ADP-forming) (rxn01603_c), EC 6.3.2.12, 6.3.2.17
   ATP + L-Glutamate + Dihydropteroate -> ADP + Phosphate + H+ + Dihydrofolate  (cytosol)
   Genes: (1599__SBML_DOTBSBML_DOT__peg_._1272 or 1599__SBML_DOTBSBML_DOT__peg_._1888) and (1599__SBML_DOTBSBML_DOT__peg_._1272 or 1599__SBML_DOTBSBML_DOT__peg_._1888)

5. GTP 8,9-hydrolase (rxn00302_c), EC 3.5.4.16
   H2O + GTP -> Formamidopyrimidine nucleoside triphosphate  (cytosol)
   Genes: 1599__SBML_DOTBSBML_DOT__peg_._1271 or (1599__SBML_DOTBSBML_DOT__peg_._52 or 1599__SBML_DOTBSBML_DOT__peg_._966)

6. formamidopyrimidine nucleoside triphosphate amidohydrolase (rxn03419_c), EC 3.5.4.16
   H2O + Formamidopyrimidine nucleoside triphosphate <-> Formate + H+ + 2,5-Diaminopyrimidine nucleoside triphosphate  (cytosol)
   Genes: 1599__SBML_DOTBSBML_DOT__peg_._1271 or (1599__SBML_DOTBSBML_DOT__peg_._52 or 1599__SBML_DOTBSBML_DOT__peg_._966)

7. 2,5-Diaminopyrimidine nucleoside triphosphate mutase (rxn03421_c), EC 3.5.4.16
   2,5-Diaminopyrimidine nucleoside triphosphate <-> 2,5-Diamino-6-(5'-triphosphoryl-3',4'-trihydroxy-2'-oxopentyl)- amino-4-oxopyrimidine  (cytosol)
   Genes: 1599__SBML_DOTBSBML_DOT__peg_._1271 or (1599__SBML_DOTBSBML_DOT__peg_._52 or 1599__SBML_DOTBSBML_DOT__peg_._966)

8. 2-Amino-4-hydroxy-6-(erythro-1,2,3-trihydroxypropyl) dihydropteridine triphosphate hydrolase (rxn03174_c), EC 3.5.4.16
   2,5-Diamino-6-(5'-triphosphoryl-3',4'-trihydroxy-2'-oxopentyl)- amino-4-oxopyrimidine -> H2O + 7,8-Dihydroneopterin 3'-triphosphate  (cytosol)
   Genes: 1599__SBML_DOTBSBML_DOT__peg_._1271 or (1599__SBML_DOTBSBML_DOT__peg_._52 or 1599__SBML_DOTBSBML_DOT__peg_._966)

9. Tetrahydrofolate:L-glutamate gamma-ligase (ADP-forming) (rxn00689_c), EC 6.3.2.17
   ATP + L-Glutamate + Tetrahydrofolate -> ADP + Phosphate + H+ + THF-L-glutamate  (cytosol)
   Genes: (1599__SBML_DOTBSBML_DOT__peg_._1272 or 1599__SBML_DOTBSBML_DOT__peg_._1888) and (1599__SBML_DOTBSBML_DOT__peg_._1272 or 1599__SBML_DOTBSBML_DOT__peg_._1888)

Genes: 1599__SBML_DOTBSBML_DOT__peg_._1273, 1599__SBML_DOTBSBML_DOT__peg_._1271, 1599__SBML_DOTBSBML_DOT__peg_._52, 1599__SBML_DOTBSBML_DOT__peg_._966, 1599__SBML_DOTBSBML_DOT__peg_._1270, 1599__SBML_DOTBSBML_DOT__peg_._1272, 1599__SBML_DOTBSBML_DOT__peg_._1888